Sphingolipid metabolism in an organism or community that the file does not name
Subsystem of Swainston2016 - Reconstruction of human metabolic network (Recon 2.2) (WalhoutLab/eFPA), a genome-scale metabolic model of an organism or community that the file does not name. It holds 83 reactions and 50 genes.

- beta-D-galactosyl-(1->4)-beta-D-glucosyl-(1<->1)-N-acylsphingosine + UDP-D-galactose(2-) → proton + trihexosyl ceramide + UDP(3-) in the cytoplasm. Lactosylceramide 4-alpha-galactosyltransferase (EC 2.4.1.228), encoded by HGNC:18149. NOTES: EC: 2.4.1.228 NJ
- water + sulfatide galactocerebroside → N-acyl-beta-D-galactosylsphingosine + proton + sulfate in the lysosome. Arylsulfatase A (EC 3.1.6.8), encoded by HGNC:713.
- N-acyl-beta-D-galactosylsphingosine + water → N-acylsphingosine + D-galactose in the lysosome. Galactocerebrosidase (EC 3.2.1.46), encoded by HGNC:4115.
- N-acylsphingosine + water → fatty acid anion + sphingosine(1+) in the lysosome. N-acylsphingosine amidohydrolase (EC 3.5.1.23), encoded by HGNC:735.
- D-glucosyl-N-acylsphingosine + UDP-D-galactose(2-) → beta-D-galactosyl-(1->4)-beta-D-glucosyl-(1<->1)-N-acylsphingosine + proton + UDP(3-) in the Golgi apparatus. UDP-GlcNAc:betaGal beta-1,3-N-acetylglucosaminyltransferase 3, Golgi apparatus, encoded by HGNC:13528.
- beta-D-galactosyl-(1->4)-beta-D-glucosyl-(1<->1)-N-acylsphingosine + UDP-D-galactose(2-) → proton + trihexosyl ceramide + UDP(3-) in the Golgi apparatus. Lactosylceramide 4-alpha-galactosyltransferase (EC 2.4.1.228), encoded by HGNC:18149. NOTES: EC: 2.4.1.228 NJ
- trihexosyl ceramide + UDP-N-acetyl-D-galactosamine(2-) → N-acetyl-beta-D-galactosaminyl-(1->3)-alpha-D-galactosyl-(1->4)-beta-D-galactosyl-(1->4)-beta-D-glucosylceramide + proton + UDP(3-) in the Golgi apparatus. Beta-1,3-galactosyltransferase 3 (EC 2.4.1.79), encoded by HGNC:918.
- N-acetyl-beta-D-galactosaminyl-(1->3)-alpha-D-galactosyl-(1->4)-beta-D-galactosyl-(1->4)-beta-D-glucosylceramide + UDP-D-galactose(2-) → beta-D-Galp-(1->3)-beta-D-GalpNAc-(1->3)-alpha-D-Galp-(1->4)-beta-D-Galp-(1->4)-beta-D-Glcp-(1<->1')-Cer + proton + UDP(3-) in the Golgi apparatus. Beta-1,3-galactosyltransferase 5, encoded by HGNC:920.
- beta-D-Galp-(1->3)-beta-D-GalpNAc-(1->3)-alpha-D-Galp-(1->4)-beta-D-Galp-(1->4)-beta-D-Glcp-(1<->1')-Cer + UDP-N-acetyl-alpha-D-glucosamine(2-) → GlcNAc-Gal globoside + proton + UDP(3-) in the Golgi apparatus. UDP-GlcNAc:betaGal beta-1,3-N-acetylglucosaminyltransferase 3, Golgi apparatus, encoded by HGNC:13528.
- GlcNAc-Gal globoside + UDP-D-galactose(2-) → Gal-GlcNAc-Gal globoside + proton + UDP(3-) in the Golgi apparatus. UDP-GlcNAc:betaGal beta-1,3-N-acetylglucosaminyltransferase 3, Golgi apparatus, encoded by HGNC:13528.
- beta-D-Galp-(1->3)-beta-D-GalpNAc-(1->3)-alpha-D-Galp-(1->4)-beta-D-Galp-(1->4)-beta-D-Glcp-(1<->1')-Cer + GDP-L-fucose(2-) → fucosyl galactosylgloboside + GDP(3-) + proton in the Golgi apparatus. Galactoside 2-alpha-L-fucosyltransferase 1 (EC 2.4.1.69), encoded by HGNC:4012.
- CMP-N-acetyl-beta-neuraminate(2-) + beta-D-Galp-(1->3)-beta-D-GalpNAc-(1->3)-alpha-D-Galp-(1->4)-beta-D-Galp-(1->4)-beta-D-Glcp-(1<->1')-Cer → sialyl galactosylgloboside + CMP(2-) + proton in the Golgi apparatus. Beta-galactoside alpha-2,3-sialyltransferase, Golgi apparatus (EC 2.4.99.4), encoded by HGNC:10863.
- sialyl galactosylgloboside + CMP-N-acetyl-beta-neuraminate(2-) → sialyl (1,3) sialyl (2,6) galactosylgloboside + CMP(2-) + proton in the Golgi apparatus. Alpha-N-acetylgalactosaminide alpha-2,6-sialyltransferase 2 (EC 2.4.99.7), encoded by HGNC:10867.
- sialyl galactosylgloboside + CMP-N-acetyl-beta-neuraminate(2-) → sialyl (2,3) sialyl (2,6) galactosylgloboside + CMP(2-) + proton in the Golgi apparatus. Alpha-N-acetylgalactosaminide alpha-2,6-sialyltransferase 2 (EC 2.4.99.7), encoded by HGNC:10867.
- sialyl galactosylgloboside + CMP-N-acetyl-beta-neuraminate(2-) → disialyl galactosylgloboside + CMP(2-) + proton in the Golgi apparatus. Beta-galactoside alpha-2,3-sialyltransferase (EC 2.4.99.8), encoded by HGNC:10869.
- N-acetyl-D-galactosamine + N-acetyl-beta-D-galactosaminyl-(1->3)-alpha-D-galactosyl-(1->4)-beta-D-galactosyl-(1->4)-beta-D-glucosylceramide → beta GalNAc globoside + water in the Golgi apparatus. UDP-GlcNAc:betaGal beta-1,3-N-acetylglucosaminyltransferase 3, Golgi apparatus, encoded by HGNC:13528.
- N-acetyl-beta-D-galactosaminyl-(1->3)-alpha-D-galactosyl-(1->4)-beta-D-galactosyl-(1->4)-beta-D-glucosylceramide + UDP-N-acetyl-D-galactosamine(2-) → alpha GalNAc globoside + proton + UDP(3-) in the Golgi apparatus. globoside alpha-1,3-N-acetylgalactosaminyltransferase 1 (EC 2.4.1.88), encoded by HGNC:20460.
- trihexosyl ceramide + UDP-D-galactose(2-) → Gal-Gal-Gal-Glc-Cer + proton + UDP(3-) in the Golgi apparatus. UDP-GlcNAc:betaGal beta-1,3-N-acetylglucosaminyltransferase 3, Golgi apparatus, encoded by HGNC:13528.
- Gal-Gal-Gal-Glc-Cer + UDP-D-galactose(2-) → Gal-Gal-Gal-Gal-Glc-Cer + proton + UDP(3-) in the Golgi apparatus. UDP-GlcNAc:betaGal beta-1,3-N-acetylglucosaminyltransferase 3, Golgi apparatus, encoded by HGNC:13528.
- Gal-Gal-Gal-Gal-Glc-Cer + UDP-D-galactose(2-) → Gal-Gal-Gal-Gal-Gal-Glc-Cer + proton + UDP(3-) in the Golgi apparatus. UDP-GlcNAc:betaGal beta-1,3-N-acetylglucosaminyltransferase 3, Golgi apparatus, encoded by HGNC:13528.
- beta-D-galactosyl-(1->4)-beta-D-glucosyl-(1<->1)-N-acylsphingosine + UDP-N-acetyl-D-galactosamine(2-) → GA2 + proton + UDP(3-) in the Golgi apparatus. Beta-1,4 N-acetylgalactosaminyltransferase (EC 2.4.1.92), encoded by HGNC:4117.
- GA2 + UDP-D-galactose(2-) → gibberellin A1(1-) + proton + UDP(3-) in the Golgi apparatus. Beta-1,3-galactosyltransferase 4 (EC 2.4.1.62), encoded by HGNC:919.
- CMP-N-acetyl-beta-neuraminate(2-) + gibberellin A1(1-) → CMP(2-) + alpha-Neu5Ac-(2->3)-beta-D-Gal-(1->3)-beta-D-GalNAc-(1->4)-beta-D-Gal-(1->4)-beta-D-Glc-(1<->1')-Cer in the Golgi apparatus. CMP-N-acetylneuraminate-beta-galactosamide-alpha-2,3-sialyltransferase, Golgi apparatus, encoded by HGNC:10863.
- CMP-N-acetyl-beta-neuraminate(2-) + alpha-Neu5Ac-(2->3)-beta-D-Gal-(1->3)-beta-D-GalNAc-(1->4)-beta-D-Gal-(1->4)-beta-D-Glc-(1<->1')-Cer → CMP(2-) + alpha-N-acetylneuraminosyl-(2->3)-beta-D-galactosyl-(1->3)-N-acetyl-beta-D-galactosaminyl-(1->4)-[alpha-N-acetylneuraminosyl-(2->3)]-beta-D-galactosyl-(1->4)-beta-D-glucosyl-(1<->1')-N-acylsphingosine in the Golgi apparatus. Alpha-N-acetylgalactosaminide alpha-2,6-sialyltransferase 3, encoded by HGNC:19342 or HGNC:19343 or HGNC:23364.
- CMP-N-acetyl-beta-neuraminate(2-) + alpha-N-acetylneuraminosyl-(2->3)-beta-D-galactosyl-(1->3)-N-acetyl-beta-D-galactosaminyl-(1->4)-[alpha-N-acetylneuraminosyl-(2->3)]-beta-D-galactosyl-(1->4)-beta-D-glucosyl-(1<->1')-N-acylsphingosine → CMP(2-) + GT1aalpha + 3 proton in the Golgi apparatus. Alpha-N-acetylgalactosaminide alpha-2,6-sialyltransferase 2 (EC 2.4.99.7), encoded by HGNC:10867.
- CMP-N-acetyl-beta-neuraminate(2-) + GT1aalpha → CMP(2-) + GQ1balpha + proton in the Golgi apparatus. Alpha-N-acetylgalactosaminide alpha-2,6-sialyltransferase 2 (EC 2.4.99.7), encoded by HGNC:10867.
- CMP-N-acetyl-beta-neuraminate(2-) + alpha-N-acetylneuraminosyl-(2->3)-beta-D-galactosyl-(1->3)-N-acetyl-beta-D-galactosaminyl-(1->4)-[alpha-N-acetylneuraminosyl-(2->3)]-beta-D-galactosyl-(1->4)-beta-D-glucosyl-(1<->1')-N-acylsphingosine → CMP(2-) + alpha-Neu5Ac-(2->8)-alpha-Neu5Ac-(2->3)-beta-Gal-(1->3)-beta-GalNAc-(1->4)-[alpha-Neu5Ac-(2->3)]-beta-Gal-(1->4)-beta-Glc-(1<->1')-Cer in the Golgi apparatus. Beta-galactoside alpha-2,3-sialyltransferase (EC 2.4.99.8), encoded by HGNC:17827.
- CMP-N-acetyl-beta-neuraminate(2-) + alpha-Neu5Ac-(2->3)-beta-D-Gal-(1->3)-beta-D-GalNAc-(1->4)-beta-D-Gal-(1->4)-beta-D-Glc-(1<->1')-Cer → CMP(2-) + GD1c + 2 proton in the Golgi apparatus. Beta-galactoside alpha-2,3-sialyltransferase (EC 2.4.99.8), encoded by HGNC:17827.
- CMP-N-acetyl-beta-neuraminate(2-) + GA2 → CMP(2-) + GM2alpha + proton in the Golgi apparatus. Alpha-N-acetylgalactosaminide alpha-2,6-sialyltransferase 2 (EC 2.4.99.7), encoded by HGNC:10867.
- GM2alpha + UDP-D-galactose(2-) → GM1alpha + proton + UDP(3-) in the Golgi apparatus. UDP-GlcNAc:betaGal beta-1,3-N-acetylglucosaminyltransferase 3, Golgi apparatus, encoded by HGNC:13528.
- CMP-N-acetyl-beta-neuraminate(2-) + GM1alpha → CMP(2-) + GD1beta + proton in the Golgi apparatus. Alpha-N-acetylgalactosaminide alpha-2,6-sialyltransferase 2 (EC 2.4.99.7), encoded by HGNC:10867.
- CMP-N-acetyl-beta-neuraminate(2-) + beta-D-galactosyl-(1->4)-beta-D-glucosyl-(1<->1)-N-acylsphingosine → CMP(2-) + alpha-N-acetylneuraminosyl-(2->3)-beta-D-galactosyl-(1->4)-beta-D-glucosyl-(1<->1')-N-acylsphingosine(1-) + proton in the Golgi apparatus. Lactosylceramide alpha-2,3-sialyltransferase, Golgi apparatus (EC 2.4.99.9), encoded by HGNC:10872.
- alpha-N-acetylneuraminosyl-(2->3)-beta-D-galactosyl-(1->4)-beta-D-glucosyl-(1<->1')-N-acylsphingosine(1-) + UDP-N-acetyl-D-galactosamine(2-) → beta-D-GalNAc-(1->4)-[alpha-Neu5Ac-(2->3)]-beta-D-Gal-(1->4)-beta-D-Glc-(1<->1')-Cer(1-) + proton + UDP(3-) in the Golgi apparatus. Beta-1,4 N-acetylgalactosaminyltransferase (EC 2.4.1.92), encoded by HGNC:4117.
- beta-D-GalNAc-(1->4)-[alpha-Neu5Ac-(2->3)]-beta-D-Gal-(1->4)-beta-D-Glc-(1<->1')-Cer(1-) + UDP-D-galactose(2-) → alpha-N-acetylneuraminosyl-(2->3)-[beta-D-galactosyl-(1->3)-N-acetyl-beta-D-galactosaminyl-(1->4)]-beta-D-galactosyl-(1->4)-beta-D-glucosyl-(1<->1')--N-acylsphingosine + UDP(3-) in the Golgi apparatus. Beta-1,3-galactosyltransferase 4 (EC 2.4.1.62), encoded by HGNC:919.
- CMP-N-acetyl-beta-neuraminate(2-) + alpha-N-acetylneuraminosyl-(2->3)-[beta-D-galactosyl-(1->3)-N-acetyl-beta-D-galactosaminyl-(1->4)]-beta-D-galactosyl-(1->4)-beta-D-glucosyl-(1<->1')--N-acylsphingosine → CMP(2-) + alpha-N-acetylneuraminosyl-(2->3)-beta-D-galactosyl-(1->3)-N-acetyl-beta-D-galactosaminyl-(1->4)-[alpha-N-acetylneuraminosyl-(2->3)]-beta-D-galactosyl-(1->4)-beta-D-glucosyl-(1<->1')-N-acylsphingosine in the Golgi apparatus. CMP-N-acetylneuraminate-beta-galactosamide-alpha-2,3-sialyltransferase, Golgi apparatus, encoded by HGNC:10863.
- CMP-N-acetyl-beta-neuraminate(2-) + alpha-N-acetylneuraminosyl-(2->3)-beta-D-galactosyl-(1->4)-beta-D-glucosyl-(1<->1')-N-acylsphingosine(1-) + proton → CMP(2-) + alpha-N-acetylneuraminosyl-(2->8)-alpha-N-acetylneuraminosyl-(2->3)-beta-D-galactosyl-(1->4)-beta-D-glucosyl-(1<->1')-ceramide in the Golgi apparatus. Beta-galactoside alpha-2,3-sialyltransferase (EC 2.4.99.8), encoded by HGNC:10869.
- alpha-N-acetylneuraminosyl-(2->8)-alpha-N-acetylneuraminosyl-(2->3)-beta-D-galactosyl-(1->4)-beta-D-glucosyl-(1<->1')-ceramide + UDP-N-acetyl-D-galactosamine(2-) → beta-GalNAc-(1->4)-[alpha-Neu5Ac-(2->8)-alpha-Neu5Ac-(2->3)]-beta-Gal-(1->4)-beta-Glc-(1<->1')-Cer + proton + UDP(3-) in the Golgi apparatus. Beta-1,4 N-acetylgalactosaminyltransferase (EC 2.4.1.92), encoded by HGNC:4117.
- beta-GalNAc-(1->4)-[alpha-Neu5Ac-(2->8)-alpha-Neu5Ac-(2->3)]-beta-Gal-(1->4)-beta-Glc-(1<->1')-Cer + UDP-D-galactose(2-) → GD1b + 3 proton + UDP(3-) in the Golgi apparatus. Beta-1,3-galactosyltransferase 4 (EC 2.4.1.62), encoded by HGNC:919.
- CMP-N-acetyl-beta-neuraminate(2-) + GD1b + 2 proton → CMP(2-) + alpha-Neu5Ac-(2->3)-beta-Gal-(1->3)-beta-GalNAc-(1->4)-[alpha-Neu5Ac-(2->8)-alpha-Neu5Ac-(2->3)]-beta-Gal-(1->4)-beta-Glc-(1<->1')-Cer in the Golgi apparatus. CMP-N-acetylneuraminate-beta-galactosamide-alpha-2,3-sialyltransferase, Golgi apparatus (EC 2.4.99.4), encoded by HGNC:10863.
- CMP-N-acetyl-beta-neuraminate(2-) + alpha-Neu5Ac-(2->3)-beta-Gal-(1->3)-beta-GalNAc-(1->4)-[alpha-Neu5Ac-(2->8)-alpha-Neu5Ac-(2->3)]-beta-Gal-(1->4)-beta-Glc-(1<->1')-Cer → CMP(2-) + GQ1balpha + 4 proton in the Golgi apparatus. sialytransferase 7 ((alpha-N-acetylneuraminyl 2,3-betagalactosyl-1,3)-N-acetyl galactosaminide alpha-2,6-sialytransferase) F, encoded by HGNC:23364.
- CMP-N-acetyl-beta-neuraminate(2-) + alpha-Neu5Ac-(2->3)-beta-Gal-(1->3)-beta-GalNAc-(1->4)-[alpha-Neu5Ac-(2->8)-alpha-Neu5Ac-(2->3)]-beta-Gal-(1->4)-beta-Glc-(1<->1')-Cer → CMP(2-) + GQ1b + 4 proton in the Golgi apparatus. Beta-galactoside alpha-2,3-sialyltransferase (EC 2.4.99.8), encoded by HGNC:17827.
- acetyl-CoA(4-) + alpha-N-acetylneuraminosyl-(2->8)-alpha-N-acetylneuraminosyl-(2->3)-beta-D-galactosyl-(1->4)-beta-D-glucosyl-(1<->1')-ceramide → coenzyme A(4-) + 2 proton + 9-O-Acetylated GD3 in the Golgi apparatus. Ganglioside O-acetylation, encoded by HGNC:95. NOTES: for humans - seq predicted SLC transporters have been found to have O-acetylation activity on gangliosides NJ
- CMP-N-acetyl-beta-neuraminate(2-) + alpha-N-acetylneuraminosyl-(2->8)-alpha-N-acetylneuraminosyl-(2->3)-beta-D-galactosyl-(1->4)-beta-D-glucosyl-(1<->1')-ceramide → CMP(2-) + GT3 + 3 proton in the Golgi apparatus. Beta-galactoside alpha-2,3-sialyltransferase (EC 2.4.99.8), encoded by HGNC:17827.
- GT3 + UDP-N-acetyl-D-galactosamine(2-) → GT2 + proton + UDP(3-) in the Golgi apparatus. Beta-1,4 N-acetylgalactosaminyltransferase (EC 2.4.1.92), encoded by HGNC:4117.
- GT2 + UDP-D-galactose(2-) → GT1c + proton + UDP(3-) in the Golgi apparatus. Beta-1,3-galactosyltransferase 4 (EC 2.4.1.62), encoded by HGNC:919.
- CMP-N-acetyl-beta-neuraminate(2-) + GT1c → CMP(2-) + GQ1c + proton in the Golgi apparatus. Alpha-N-acetylgalactosaminide alpha-2,6-sialyltransferase 2 (EC 2.4.99.7), encoded by HGNC:10867.
- CMP-N-acetyl-beta-neuraminate(2-) + GQ1c → CMP(2-) + GP1c + proton in the Golgi apparatus. Alpha-N-acetylgalactosaminide alpha-2,6-sialyltransferase 2 (EC 2.4.99.7), encoded by HGNC:10867.
- CMP-N-acetyl-beta-neuraminate(2-) + GQ1c → CMP(2-) + GP1c alpha + proton in the Golgi apparatus. Beta-galactoside alpha-2,3-sialyltransferase (EC 2.4.99.8), encoded by HGNC:17827.
- acetyl-CoA(4-) + GT3 → coenzyme A(4-) + 9-O-Acetylated GT3 in the Golgi apparatus. Ganglioside O-acetylation, encoded by HGNC:95. NOTES: for humans - seq predicted SLC transporters have been found to have O-acetylation activity on gangliosides NJ
- N-acyl-beta-D-galactosylsphingosine + 3'-phosphonato-5'-adenylyl sulfate(4-) → proton + adenosine 3',5'-bismonophosphate(4-) + sulfatide galactocerebroside in the Golgi apparatus. Galactosylceramide sulfotransferase (EC 2.8.2.11), encoded by HGNC:24240.
- Digalactosylceramide + 3'-phosphonato-5'-adenylyl sulfate(4-) → Digalactosylceramidesulfate + adenosine 3',5'-bismonophosphate(4-) in the Golgi apparatus. Galactosylceramide sulfotransferase (EC 2.8.2.11), encoded by HGNC:24240.
- acetyl-CoA(4-) + alpha-N-acetylneuraminosyl-(2->8)-alpha-N-acetylneuraminosyl-(2->3)-beta-D-galactosyl-(1->4)-beta-D-glucosyl-(1<->1')-ceramide → coenzyme A(4-) + 2 proton + 9-O-Acetylated GD3 in the cytoplasm. Ganglioside O-acetylation, encoded by HGNC:95. NOTES: for humans - seq predicted SLC transporters have been found to have O-acetylation activity on gangliosides NJ
- acetyl-CoA(4-) + GT3 → coenzyme A(4-) + 9-O-Acetylated GT3 in the cytoplasm. Ganglioside O-acetylation, encoded by HGNC:95. NOTES: for humans - seq predicted SLC transporters have been found to have O-acetylation activity on gangliosides NJ
- D-glucosyl-N-acylsphingosine + water → N-acylsphingosine + D-glucopyranose in the cytoplasm. Glucosylceramidase (EC 3.2.1.45), encoded by HGNC:4177.
- ATP(4-) + N-acylsphingosine → ADP(3-) + N-acylsphingosine 1-phosphate(2-) + proton in the cytoplasm. Ceramide kinase (EC 2.7.1.138), encoded by HGNC:19256.
- N-acylsphingosine + proton + phosphatidylcholine → diglyceride + sphingomyelin d18:1(1+) in the cytoplasm. Sphingomyelin synthase (homo sapiens), encoded by HGNC:29799.
- water + sphingomyelin d18:1(1+) → fatty acid anion + proton + sphingosylphosphocholine acid in the cytoplasm. sphingomyelin deacylase, no gene assigned. PMID 12069827. NOTES: limited details on mechanism, localization, etc. See PMID: 12069827 NJ
- water + sphingosylphosphocholine acid → choline phosphate(1-) + proton + sphingosine(1+) in the cytoplasm. sphingomyelinase, encoded by HGNC:11121. PMID 9972865. NOTES: reaction details not determined - elucidated from PMID: 9972865, 12069827 NJ
- N,N-dimethylethanolamine phosphate + S-adenosyl-L-methionine ⇌ S-adenosyl-L-homocysteine + choline phosphate(1-) in the cytoplasm. S-Adenosyl-L-methionine:phosphodimethylethanolamine N-methyltransferase Glycerophospholipid metabolism EC:2.1.1.103, no gene assigned.
- N-methylethanolaminium phosphate(1-) + S-adenosyl-L-methionine ⇌ N,N-dimethylethanolamine phosphate + S-adenosyl-L-homocysteine + 2 proton in the cytoplasm. S-Adenosyl-L-methionine:methylethanolamine phosphate N-methyltransferase Glycerophospholipid metabolism EC:2.1.1.103, no gene assigned.
- ATP(4-) + sphingosine(1+) → ADP(3-) + proton + sphingosine 1-phosphate(1-) in the cytoplasm. sphingosine kinase 2 (EC 2.7.1.91), encoded by HGNC:11240 or HGNC:18859.
- sphingosine 1-phosphate(1-) → Hexadecenal + O-phosphonatoethanaminium(1-) in the cytoplasm. sphinganine-1-phosphate palmitaldehyde-lyase Sphingolipid metabolism EC:4.1.2.27, encoded by HGNC:10817.
- Hexadecenal + proton + NADPH(4-) → hexadecanal + NADP(3-) in the cytoplasm. hexadecanal:NADP+ delta2-oxidoreductase EC:1.3.1.27, no gene assigned.
- dihydroceramide + NADP(3-) → N-acylsphingosine + proton + NADPH(4-) in the cytoplasm. dihydroceramide desaturase, encoded by HGNC:13709 or HGNC:13709 or HGNC:20113.
- 3-dehydrosphinganinium(1+) + proton + NADPH(4-) → NADP(3-) + sphinganine(1+) in the cytoplasm. 3-Dehydrosphinganine reductase (EC 1.1.1.102), encoded by HGNC:4021.
- fatty acyl-CoA + sphinganine(1+) → coenzyme A(4-) + dihydroceramide + 5 proton in the cytoplasm. dihydrosphingosine N-acyltransferase, no gene assigned. NOTES: CoA transfer not explicitly in rxn (accounted for in Rtotal rxn -> ARTF) NJ
- dihydroceramide + FAD → N-acylsphingosine + FADH2(2-) in the cytoplasm. dihydroceramide desaturase, encoded by HGNC:13709 or HGNC:13709 or HGNC:20113.
- dihydroceramide + proton + NADH(2-) + dioxygen → N-acylsphingosine + 2 water + NAD(1-) in the cytoplasm. RE2675, no gene assigned.
- ATP(4-) + sphinganine(1+) → ADP(3-) + proton + sphinganine 1-phosphate(1-) in the cytoplasm. sphingolipid long chain base kinase (sphinganine) (EC 2.7.1.91), encoded by HGNC:11240 or HGNC:18859.
- water + sphinganine 1-phosphate(1-) → hydrogenphosphate + sphinganine(1+) in the cytoplasm. 3-sn-phosphatidate phosphohydrolase Sphingolipid metabolism EC:3.1.3.4, encoded by HGNC:17720 or HGNC:19953 or HGNC:9228 or HGNC:9229 or HGNC:9230.
- Digalactosylceramide + water → D-galactose + N-acyl-beta-D-galactosylsphingosine in the lysosome. galactosidase, alpha (EC 3.2.1.22), encoded by HGNC:4296.
- beta-D-galactosyl-(1->4)-beta-D-glucosyl-(1<->1)-N-acylsphingosine + water → D-galactose + D-glucosyl-N-acylsphingosine in the lysosome. Beta-galactosidase (EC 3.2.1.23), encoded by (HGNC:4122 and HGNC:4298 and HGNC:7758 and HGNC:9251) or (HGNC:4298 and HGNC:9251).
- D-glucosyl-N-acylsphingosine + water → N-acylsphingosine + D-glucopyranose in the lysosome. Glucosylceramidase (EC 3.2.1.45), encoded by HGNC:4177.
- beta GalNAc globoside + proton + UDP(3-) → N-acetyl-beta-D-galactosaminyl-(1->3)-alpha-D-galactosyl-(1->4)-beta-D-galactosyl-(1->4)-beta-D-glucosylceramide + UDP-N-acetyl-D-galactosamine(2-) in the lysosome. N-acetylgalactosaminidase, beta-, no gene assigned. NOTES: Beta-galactosidase B - no evidence to support this actually happens yet; added by analogy with alpha-galactosidase B (NAGAIy) NJ
- alpha GalNAc globoside + proton + UDP(3-) → N-acetyl-beta-D-galactosaminyl-(1->3)-alpha-D-galactosyl-(1->4)-beta-D-galactosyl-(1->4)-beta-D-glucosylceramide + UDP-N-acetyl-D-galactosamine(2-) in the lysosome. N-acetylgalactosaminidase, alpha- (EC 3.2.1.49), encoded by HGNC:7631. NOTES: Alpha-galactosidase B NJ
- water + sphinganine 1-phosphate(1-) → hydrogenphosphate + sphinganine(1+) in the endoplasmic reticulum. sphingoid base-phosphate phosphatase (sphinganine 1-phosphatase), endoplasmic reticulum (EC 3.1.3, 3.1.3.-, 3.1.3.4), encoded by HGNC:17720.
- water + sphingosine 1-phosphate(1-) → hydrogenphosphate + sphingosine(1+) in the endoplasmic reticulum. sphingoid base-phosphate phosphatase (sphinganine 1-phosphatase), endoplasmic reticulum (EC 3.1.3.4), encoded by HGNC:17720.
- proton + palmitoyl-CoA(4-) + L-serine → 3-dehydrosphinganinium(1+) + carbon dioxide + coenzyme A(4-) in the cytoplasm. serine C-palmitoyltransferase (EC 2.3.1.50), encoded by HGNC:11277 and HGNC:11278 and HGNC:16253.
- sphinganine 1-phosphate(1-) → O-phosphonatoethanaminium(1-) + hexadecanal in the endoplasmic reticulum. Sphingosine-1-phosphate lyase 1 (EC 4.1.2.27), encoded by HGNC:10817.
- water + sphingosine 1-phosphate(1-) → O-phosphonatoethanaminium(1-) + proton + palmitate in the endoplasmic reticulum. Sphingosine-1-phosphate lyase (EC 4.1.2.27), encoded by HGNC:10817. NOTES: SGPL1 gene as per GeneCards states that hexadecanal is produced - the only way to do this and to maintain charge balance would be to have H2 gas as substrate - remarkably implausible. Due to lack of information to indicate otherwise, added water to breakdown components into ethamp and palmitate NJ
- water + sphingomyelin d18:1(1+) → choline phosphate(1-) + N-acylsphingosine + 2 proton in the Golgi apparatus. sphingomyelin phosphodiesterase 3, neutral membrane (neutral sphingomyelinase II), encoded by HGNC:14240 or HGNC:23764 or HGNC:32949.
- water + sphingomyelin d18:1(1+) → choline phosphate(1-) + N-acylsphingosine + 2 proton in the lysosome. sphingomyelin phosphodiesterase 3, neutral membrane (neutral sphingomyelinase II), encoded by HGNC:11120 or HGNC:14240.
- N-acylsphingosine + UDP-D-glucose(2-) → D-glucosyl-N-acylsphingosine + proton + UDP(3-) in the endoplasmic reticulum. Ceramide glucosyltransferase (EC 2.4.1.80), encoded by HGNC:12524.

Genes: HGNC:4021, HGNC:18149, HGNC:713, HGNC:735, HGNC:918, HGNC:919, HGNC:920, HGNC:13528, HGNC:19256, HGNC:13709, HGNC:20113, HGNC:4012, HGNC:24240, HGNC:4115, HGNC:4117, HGNC:95, HGNC:4177, HGNC:20460, HGNC:4296, HGNC:4122, HGNC:4298, HGNC:7758, HGNC:9251, HGNC:7631, HGNC:17720, HGNC:11277, HGNC:11278, HGNC:16253, HGNC:10817, HGNC:10863, HGNC:10872, HGNC:11240, HGNC:18859, HGNC:14240, HGNC:23764, HGNC:32949, HGNC:11120, HGNC:11121, HGNC:29799, HGNC:10867, HGNC:19342, HGNC:19343, HGNC:23364, HGNC:10869, HGNC:17827, HGNC:12524, HGNC:19953, HGNC:9228, HGNC:9229, HGNC:9230